Histidine metabolism in Bifidobacterium animalis lactis AD011
Subsystem of AGORA 1.03 Bifidobacterium animalis lactis AD011, a genome-scale metabolic model of Bifidobacterium animalis lactis AD011. It holds 11 reactions and 9 genes.

1. ATP phosphoribosyltransferase (ATPPRT), EC 2.4.2.17
   ATP + 5-Phospho-alpha-D-ribose 1-diphosphate => Diphosphate + 1-(5-Phosphoribosyl)-ATP  (cytosol)
   Genes: 442563.3.peg.1376

2. phosphoribosyl-ATP pyrophosphatase (PRATPP), EC 3.6.1.31
   H2O + 1-(5-Phosphoribosyl)-ATP => H+ + Diphosphate + 1-(5-Phosphoribosyl)-AMP  (cytosol)
   Genes: 442563.3.peg.1366 and 442563.3.peg.1375

3. phosphoribosyl-AMP cyclohydrolase (PRAMPC), EC 3.5.4.19
   H2O + 1-(5-Phosphoribosyl)-AMP => 1-(5-Phosphoribosyl)-5-[(5-phosphoribosylamino)methylideneamino]imidazole-4-carboxamide  (cytosol)
   Genes: 442563.3.peg.1366 and 442563.3.peg.1375

4. 1-(5-phosphoribosyl)-5-[(5-phosphoribosylamino)methylideneamino)imidazole-4-carboxamide isomerase (PRMICI), EC 5.3.1.16
   1-(5-Phosphoribosyl)-5-[(5-phosphoribosylamino)methylideneamino]imidazole-4-carboxamide <=> 5-[(5-phospho-1-deoxyribulos-1-ylamino)methylideneamino]-1-(5-phosphoribosyl)imidazole-4-carboxamide  (cytosol)
   Genes: 442563.3.peg.828

5. Imidazole-glycerol-3-phosphate synthase (IG3PS), EC 2.4.2.-, 4.1.3.-, 4.3.2.
   L-glutamine + 5-[(5-phospho-1-deoxyribulos-1-ylamino)methylideneamino]-1-(5-phosphoribosyl)imidazole-4-carboxamide => 5-Amino-1-(5-Phospho-D-ribosyl)imidazole-4-carboxamide + D-erythro-1-(Imidazol-4-yl)glycerol 3-phosphate + L-glutamate(1-) + H+  (cytosol)
   Genes: 442563.3.peg.1549 or 442563.3.peg.829

6. imidazoleglycerol-phosphate dehydratase (IGPDH), EC 4.2.1.19
   D-erythro-1-(Imidazol-4-yl)glycerol 3-phosphate => H2O + 3-(Imidazol-4-yl)-2-oxopropyl phosphate  (cytosol)
   Genes: 442563.3.peg.831

7. Histidinol-phosphate aminotransferase (EC 2.6.1.9) (HSTPTr)
   2-Oxoglutarate + L-Histidinol phosphate <=> L-glutamate(1-) + 3-(Imidazol-4-yl)-2-oxopropyl phosphate  (cytosol)
   Genes: 442563.3.peg.832

8. histidinol-phosphatase (HISTP), EC 3.1.3.15
   H2O + L-Histidinol phosphate => L-Histidinol + phosphate  (cytosol)

9. histidinol dehydrogenase (HISTD), EC 1.1.1.23
   H2O + L-Histidinol + 2 NAD+ => 3 H+ + L-histidine + 2 NADH  (cytosol)
   Genes: 442563.3.peg.833

10. L-histidinol:NAD+ oxidoreductase (HISTDOX)
   L-Histidinol + NAD+ <=> H+ + L-Histidinal + NADH  (cytosol)
   Genes: 442563.3.peg.833

11. L-histidinal:NAD+ oxidoreductase (HISTLOX)
   H2O + L-Histidinal + NAD+ => 2 H+ + L-histidine + NADH  (cytosol)
   Genes: 442563.3.peg.833

Genes: 442563.3.peg.1376, 442563.3.peg.833, 442563.3.peg.832, 442563.3.peg.1549, 442563.3.peg.829, 442563.3.peg.831, 442563.3.peg.1366, 442563.3.peg.1375, 442563.3.peg.828